One subsystem of Lactobacillus casei Lpc-37 (Tjmoutinho/Lactobacillus), a genome-scale metabolic model of Lacticaseibacillus casei: 14 reactions and 15 genes.
The model file names no subsystems; reactions are grouped by the subsystem or pathway that their identifiers have in BiGG, VMH, KEGG or MetaCyc, so a group may be only a fragment of its pathway.

- CDPparatose <-> CDPtyvelose in the cytosol. CDP-3,6-dideoxy-D-glucose 2-epimerase (EC 5.1.3.10), encoded by 1051656_._3_._peg_._2719.
- N-Acetyl-D-glucosamine 6-phosphate <-> N-Acetyl-D-glucosamine1-phosphate in the cytosol. N-Acetyl-D-glucosamine 1-phosphate 1,6-phosphomutase (EC 5.4.2.3), encoded by 1051656_._3_._peg_._2770.
- UTP + N-Acetyl-D-glucosamine1-phosphate <-> PPi + UDP-N-acetylglucosamine in the cytosol. UTP:N-acetyl-alpha-D-glucosamine-1-phosphate uridylyltransferase (EC 2.7.7.23), encoded by (1051656_._3_._peg_._643 and 1051656_._3_._peg_._643) or 1051656_._3_._peg_._2745.
- H2O + UDP-N-acetylglucosamine -> UDP + N-Acetyl-D-mannosamine in the cytosol. UDP-N-acetyl-D-glucosamine 2-epimerase (EC 3.2.1.183, 5.1.3.14), encoded by 1051656_._3_._peg_._2719.
- ATP + N-Acetyl-D-mannosamine <-> ADP + H+ + N-Acetylmannosamine 6-phosphate in the cytosol. ATP:N-acyl-D-mannosamine 6-phosphotransferase (EC 2.7.1.60), encoded by 1051656_._3_._peg_._1996.
- UDP-N-acetylglucosamine <-> UDP-N-acetyl-D-galactosamine in the cytosol. UDP-N-acetyl-D-glucosamine 4-epimerase (EC 5.1.3.2, 5.1.3.7), encoded by 1051656_._3_._peg_._2420 or 1051656_._3_._peg_._2724.
- UDP-N-acetylglucosamine <-> UDP-N-acetyl-D-mannosamine in the cytosol. UDP-N-acetyl-D-glucosamine 2-epimerase (EC 5.1.3.14), encoded by 1051656_._3_._peg_._2719.
- UDP-N-acetylglucosamine + Phosphoenolpyruvate <-> Phosphate + UDP-N-acetylglucosamine enolpyruvate in the cytosol. Phosphoenolpyruvate:UDP-N-acetyl-D-glucosamine 1-carboxyvinyl-transferase (EC 2.5.1.7), encoded by 1051656_._3_._peg_._630.
- NADP + UDP-MurNAc <-> NADPH + H+ + UDP-N-acetylglucosamine enolpyruvate in the cytosol. UDP-N-acetylmuramate:NADP+ oxidoreductase (EC 1.1.1.158, 1.3.1.98), encoded by 1051656_._3_._peg_._995.
- H2O + N-Acetyl-D-glucosamine 6-phosphate <-> Acetate + D-Glucosamine phosphate in the cytosol. N-Acetyl-D-glucosamine-6-phosphate amidohydrolase (EC 3.5.1.25), encoded by 1051656_._3_._peg_._2151 or 1051656_._3_._peg_._2788.
- H2O + D-Glucosamine phosphate -> NH3 + D-fructose-6-phosphate in the cytosol. D-glucosamine-6-phosphate aminohydrolase (ketol isomerizing) (EC 3.5.99.6), encoded by 1051656_._3_._peg_._1952.
- D-Glucosamine1-phosphate <-> D-Glucosamine phosphate in the cytosol. D-Glucosamine 1-phosphate 1,6-phosphomutase (EC 5.4.2.10), encoded by 1051656_._3_._peg_._1011 or 1051656_._3_._peg_._938.
- Acetyl-CoA + D-Glucosamine1-phosphate -> CoA + H+ + N-Acetyl-D-glucosamine1-phosphate in the cytosol. Acetyl-CoA:D-glucosamine-1-phosphate N-acetyltransferase (EC 2.3.1.157), encoded by 1051656_._3_._peg_._643 and 1051656_._3_._peg_._643.
- ATP + D-Galacturonate <-> ADP + H+ + D-Galacturonate 1-phosphate in the cytosol. ATP:D-galacturonate 1-phosphotransferase (EC 2.7.1.44), encoded by 1051656_._3_._peg_._764.

Subsystem: Amino sugar and nucleotide sugar metabolism